A KEGG organism pathway
Organism: Vibrio kanaloae (Prokaryotes > Bacteria > other Gammaproteobacteria > Vibrio) (part 2 of 2)
Projected from a reference pathway through KEGG orthologs, so not all of it need apply to this organism.

[Reaction sequence 10]
2) Carbamoyl phosphate => N-Carbamoyl-L-aspartate. Carbamoyl phosphate + L-Aspartate <=> Orthophosphate + N-Carbamoyl-L-aspartate (R01397, EC 2.1.3.2). Catalysed by aspartate carbamoyltransferase catalytic subunit: pyrB (BTD91_07365), pyrB (BTD91_08240); aspartate carbamoyltransferase regulatory subunit: BTD91_07360, BTD91_08235.
3) N-Carbamoyl-L-aspartate => (S)-Dihydroorotate. (S)-Dihydroorotate + H2O <=> N-Carbamoyl-L-aspartate (R01993, EC 3.5.2.3). Catalysed by dihydroorotase: pyrC (BTD91_18450).
4) (S)-Dihydroorotate => Orotate. (S)-Dihydroorotate + Quinone <=> Orotate + Hydroquinone (R01868, EC 1.3.5.2). Catalysed by dihydroorotate dehydrogenase: pyrD (BTD91_14130).
5) Orotate + 5-Phospho-alpha-D-ribose 1-diphosphate => Orotidine 5'-phosphate. Orotidine 5'-phosphate + Diphosphate <=> Orotate + 5-Phospho-alpha-D-ribose 1-diphosphate (R01870, EC 2.4.2.10). Catalysed by orotate phosphoribosyltransferase: pyrE (BTD91_05595).
6) Orotidine 5'-phosphate => UMP. Orotidine 5'-phosphate <=> UMP + CO2 (R00965, EC 4.1.1.23). Catalysed by orotidine-5'-phosphate decarboxylase: pyrF (BTD91_11500).

[Reaction sequence 11]
1) UMP <=> UDP. ATP + UMP <=> ADP + UDP (R00158, EC 2.7.4.22). Catalysed by uridylate kinase: pyrH (BTD91_02800).
2) UDP <=> UTP. ATP + UDP <=> ADP + UTP (R00156, EC 2.7.4.6). Catalysed by nucleoside-diphosphate kinase: ndk (BTD91_03315).
3) UTP => CTP. ATP + UTP + Ammonia <=> ADP + Orthophosphate + CTP (R00571, EC 6.3.4.2). Catalysed by CTP synthase: BTD91_08760. Alternatively: ATP + UTP + L-Glutamine + H2O <=> ADP + Orthophosphate + CTP + L-Glutamate (R00573, EC 6.3.4.2). Catalysed by CTP synthase: BTD91_08760.
4) CTP <=> CDP. ATP + CDP <=> ADP + CTP (R00570, EC 2.7.4.6). Catalysed by nucleoside-diphosphate kinase: ndk.

[Reaction sequence 12]
1) L-Aspartate => Iminoaspartate. L-Aspartate + Oxygen <=> Iminoaspartate + Hydrogen peroxide (R00481, EC 1.4.3.16). Catalysed by L-aspartate oxidase: nadB (BTD91_08680).
2) Iminoaspartate => Quinolinate. Quinolinate + 2 H2O + Orthophosphate <=> Iminoaspartate + Glycerone phosphate (R04292, EC 2.5.1.72). Catalysed by quinolinate synthase: nadA (BTD91_01005).
3) Quinolinate => Nicotinate D-ribonucleotide. Nicotinate D-ribonucleotide + Diphosphate + CO2 <=> Quinolinate + 5-Phospho-alpha-D-ribose 1-diphosphate (R03348, EC 2.4.2.19). Catalysed by nicotinate-nucleotide pyrophosphorylase (carboxylating): nadC (BTD91_09095).
4) Nicotinate D-ribonucleotide => Deamino-NAD+. ATP + Nicotinate D-ribonucleotide <=> Diphosphate + Deamino-NAD+ (R03005, EC 2.7.7.18). Catalysed by nicotinate-nucleotide adenylyltransferase: BTD91_18470.
5) Deamino-NAD+ => NAD+. ATP + Deamino-NAD+ + Ammonia <=> AMP + Diphosphate + NAD+ (R00189, EC 6.3.1.5). Catalysed by NAD+ synthase: nadE (BTD91_18465).

[Reaction sequence 13]
1) Pantothenate => D-4'-Phosphopantothenate. ATP + Pantothenate <=> ADP + D-4'-Phosphopantothenate (R03018, EC 2.7.1.33). Catalysed by type I pantothenate kinase: BTD91_07135.
2) D-4'-Phosphopantothenate => (R)-4'-Phosphopantothenoyl-L-cysteine. CTP + D-4'-Phosphopantothenate + L-Cysteine <=> CMP + Diphosphate + (R)-4'-Phosphopantothenoyl-L-cysteine (R04231, EC 6.3.2.5). Catalysed by phosphopantothenoylcysteine decarboxylase / phosphopantothenate---cysteine ligase: coaBC (BTD91_05580).
3) (R)-4'-Phosphopantothenoyl-L-cysteine => Pantetheine 4'-phosphate. (R)-4'-Phosphopantothenoyl-L-cysteine <=> Pantetheine 4'-phosphate + CO2 (R03269, EC 4.1.1.36). Catalysed by phosphopantothenoylcysteine decarboxylase / phosphopantothenate---cysteine ligase: coaBC.
4) Pantetheine 4'-phosphate => Dephospho-CoA. ATP + Pantetheine 4'-phosphate <=> Diphosphate + Dephospho-CoA (R03035, EC 2.7.7.3). Catalysed by pantetheine-phosphate adenylyltransferase: coaD (BTD91_05550).
5) Dephospho-CoA => CoA. ATP + Dephospho-CoA <=> ADP + CoA (R00130, EC 2.7.1.24). Catalysed by dephospho-CoA kinase: coaE (BTD91_09070).

[Reaction sequence 14]
1) Pimeloyl-[acyl-carrier protein] => 8-Amino-7-oxononanoate. Pimeloyl-[acyl-carrier protein] + L-Alanine <=> 8-Amino-7-oxononanoate + Acyl-carrier protein + CO2 (R10124, EC 2.3.1.47). Catalysed by 8-amino-7-oxononanoate synthase: bioF (BTD91_11565).
2) New starting compound: Pimeloyl-CoA => 8-Amino-7-oxononanoate. Pimeloyl-CoA + L-Alanine <=> 8-Amino-7-oxononanoate + CoA + CO2 (R03210, EC 2.3.1.47). Catalysed by 8-amino-7-oxononanoate synthase: bioF.
3) 8-Amino-7-oxononanoate => 7,8-Diaminononanoate. S-Adenosyl-L-methionine + 8-Amino-7-oxononanoate <=> S-Adenosyl-4-methylthio-2-oxobutanoate + 7,8-Diaminononanoate (R03231, EC 2.6.1.62). Catalysed by adenosylmethionine---8-amino-7-oxononanoate aminotransferase: bioA (BTD91_11555).
4) 7,8-Diaminononanoate => Dethiobiotin. ATP + 7,8-Diaminononanoate + CO2 <=> ADP + Orthophosphate + Dethiobiotin (R03182, EC 6.3.3.3). Catalysed by dethiobiotin synthetase: bioD (BTD91_11575).
5) Dethiobiotin => Biotin. Dethiobiotin + Sulfur donor + 2 S-Adenosyl-L-methionine + 2 e- + 2 H+ <=> Biotin + 2 L-Methionine + 2 5'-Deoxyadenosine (R01078, EC 2.8.1.6). Catalysed by biotin synthase: bioB (BTD91_11560).

[Reaction sequence 15]
1) GTP => (8S)-3',8-Cyclo-7,8-dihydroguanosine 5'-triphosphate. GTP + S-Adenosyl-L-methionine + Reduced acceptor <=> (8S)-3',8-Cyclo-7,8-dihydroguanosine 5'-triphosphate + 5'-Deoxyadenosine + L-Methionine + Acceptor (R09394, EC 4.1.99.22). Catalysed by GTP 3',8-cyclase: moaA (BTD91_01650).
2) (8S)-3',8-Cyclo-7,8-dihydroguanosine 5'-triphosphate => Precursor Z. (8S)-3',8-Cyclo-7,8-dihydroguanosine 5'-triphosphate + H2O <=> Precursor Z + Diphosphate (R11372, EC 4.6.1.17). Catalysed by cyclic pyranopterin monophosphate synthase: moaC (BTD91_01640).
3) Precursor Z => Molybdopterin. Precursor Z + 2 Thiocarboxy-[sulfur-carrier protein] <=> Molybdopterin + 2 Sulfur-carrier protein (R09395, EC 2.8.1.12). Catalysed by molybdopterin synthase catalytic subunit: moaE (BTD91_01630).
4) Molybdopterin => Adenylated molybdopterin. ATP + Molybdopterin <=> Diphosphate + Adenylated molybdopterin (R09726, EC 2.7.7.75). Catalysed by molybdopterin adenylyltransferase: moaB (BTD91_01645).
5) Adenylated molybdopterin => Molybdoenzyme molybdenum cofactor. Adenylated molybdopterin + Molybdate <=> Molybdoenzyme molybdenum cofactor + AMP + H2O (R09735, EC 2.10.1.1). Catalysed by molybdopterin molybdotransferase: BTD91_13825, moeA (BTD91_19285).

[Reaction sequence 16]
1) IMP => N6-(1,2-Dicarboxyethyl)-AMP. GTP + IMP + L-Aspartate <=> GDP + Orthophosphate + N6-(1,2-Dicarboxyethyl)-AMP (R01135, EC 6.3.4.4). Catalysed by adenylosuccinate synthase: BTD91_05010, BTD91_13210.
2) N6-(1,2-Dicarboxyethyl)-AMP => AMP. N6-(1,2-Dicarboxyethyl)-AMP <=> Fumarate + AMP (R01083, EC 4.3.2.2). Catalysed by adenylosuccinate lyase: purB (BTD91_11590).
3) AMP => ADP. ATP + AMP <=> 2 ADP (R00127, EC 2.7.4.3). Catalysed by adenylate kinase: adk (BTD91_02325).
4) ADP => ATP. ATP + NDP <=> ADP + Nucleoside triphosphate (R00331, EC 2.7.4.6). Catalysed by nucleoside-diphosphate kinase: ndk.

[Reaction sequence 17]
1) Tetrahydrofolate => 5,10-Methylenetetrahydrofolate. 5,10-Methylenetetrahydrofolate + Glycine + H2O <=> Tetrahydrofolate + L-Serine (R00945, EC 2.1.2.1). Catalysed by glycine hydroxymethyltransferase: BTD91_02905, BTD91_20540.
2) 5,10-Methylenetetrahydrofolate <=> 5,10-Methenyltetrahydrofolate. 5,10-Methylenetetrahydrofolate + NADP+ <=> 5,10-Methenyltetrahydrofolate + NADPH (R01220, EC 1.5.1.5). Catalysed by methylenetetrahydrofolate dehydrogenase (NADP+) / methenyltetrahydrofolate cyclohydrolase: folD (BTD91_02060).
3) 5,10-Methenyltetrahydrofolate <=> 10-Formyltetrahydrofolate. 5,10-Methenyltetrahydrofolate + H2O <=> 10-Formyltetrahydrofolate + H+ (R01655, EC 3.5.4.9). Catalysed by methylenetetrahydrofolate dehydrogenase (NADP+) / methenyltetrahydrofolate cyclohydrolase: folD.
4) 10-Formyltetrahydrofolate => Tetrahydrofolate. Tetrahydrofolate + Formate + ATP <=> ADP + Orthophosphate + 10-Formyltetrahydrofolate (R00943, EC 6.3.4.3). Catalysed by formate--tetrahydrofolate ligase: BTD91_20505.

[Reaction sequence 18]
1) Octanoyl-[acp] => [Lipoyl-carrier protein E2]-N6-octanoyl-L-lysine. Octanoyl-[acp] + Lipoyl-carrier protein E2 <=> [Lipoyl-carrier protein E2]-N6-octanoyl-L-lysine + Acyl-carrier protein (R12427, EC 2.3.1.181). Catalysed by lipoyl(octanoyl) transferase: lipB (BTD91_10030).
2) [Lipoyl-carrier protein E2]-N6-octanoyl-L-lysine => Enzyme N6-(dihydrolipoyl)lysine. [Lipoyl-carrier protein E2]-N6-octanoyl-L-lysine + [Fe-S] cluster scaffold protein carrying a [4Fe-4S]2+ cluster + 2 S-Adenosyl-L-methionine + 2 Reduced [2Fe-2S] ferredoxin + 8 H+ <=> Enzyme N6-(dihydrolipoyl)lysine + [Fe-S] cluster scaffold protein + 2 Hydrogen sulfide + 4 Fe2+ + 2 L-Methionine + 2 5'-Deoxyadenosine + 2 Oxidized [2Fe-2S] ferredoxin (R12423, EC 2.8.1.8). Catalysed by lipoyl synthase: lipA (BTD91_10025).
3) From the substrate of step 1: Octanoyl-[acp] => [Glycine cleavage system H]-N6-octanoyl-L-lysine. Octanoyl-[acp] + Glycine cleavage system H <=> [Glycine cleavage system H]-N6-octanoyl-L-lysine + Acyl-carrier protein (R12428, EC 2.3.1.181). Catalysed by lipoyl(octanoyl) transferase: lipB.
4) [Glycine cleavage system H]-N6-octanoyl-L-lysine => Dihydrolipoylprotein. [Glycine cleavage system H]-N6-octanoyl-L-lysine + [Fe-S] cluster scaffold protein carrying a [4Fe-4S]2+ cluster + 2 S-Adenosyl-L-methionine + 2 Reduced [2Fe-2S] ferredoxin + 8 H+ <=> Dihydrolipoylprotein + [Fe-S] cluster scaffold protein + 2 Hydrogen sulfide + 4 Fe2+ + 2 L-Methionine + 2 5'-Deoxyadenosine + 2 Oxidized [2Fe-2S] ferredoxin (R12424, EC 2.8.1.8). Catalysed by lipoyl synthase: lipA.

[Reaction sequence 19]
1) L-Glutamate => gamma-L-Glutamyl-L-cysteine. ATP + L-Glutamate + L-Cysteine <=> ADP + Orthophosphate + gamma-L-Glutamyl-L-cysteine (R00894, EC 6.3.2.2). Catalysed by glutamate---cysteine ligase: BTD91_09010.
2) gamma-L-Glutamyl-L-cysteine => Glutathione. ATP + gamma-L-Glutamyl-L-cysteine + Glycine <=> ADP + Orthophosphate + Glutathione (R00497, EC 6.3.2.3). Catalysed by glutathione synthase: gshB (BTD91_08530).

[Reaction sequence 20 (genes listed for only part of it)]
1) Malonyl-[acyl-carrier protein] => Malonyl-[acp] methyl ester. S-Adenosyl-L-methionine + Malonyl-[acyl-carrier protein] <=> S-Adenosyl-L-homocysteine + Malonyl-[acp] methyl ester (R09543, EC 2.1.1.197). Catalysed by malonyl-CoA O-methyltransferase: bioC (BTD91_11570).
2) Malonyl-[acp] methyl ester => 3-Ketoglutaryl-[acp] methyl ester. Malonyl-[acp] methyl ester + Malonyl-[acyl-carrier protein] <=> 3-Ketoglutaryl-[acp] methyl ester + CO2 + Acyl-carrier protein (R10115, EC 2.3.1.179, 2.3.1.41). Catalysed by 3-oxoacyl-[acyl-carrier-protein] synthase I: fabB (BTD91_02015), BTD91_10360; 3-oxoacyl-[acyl-carrier-protein] synthase II: fabF (BTD91_01455), BTD91_10345.
3) 3-Ketoglutaryl-[acp] methyl ester => 3-Hydroxyglutaryl-[acp] methyl ester. 3-Ketoglutaryl-[acp] methyl ester + NADPH + H+ <=> 3-Hydroxyglutaryl-[acp] methyl ester + NADP+ (R10116, EC 1.1.1.100). Catalysed by 3-oxoacyl-[acyl-carrier protein] reductase: fabG (BTD91_01465), fabG (BTD91_10350), BTD91_17200.
4) 3-Hydroxyglutaryl-[acp] methyl ester => Enoylglutaryl-[acp] methyl ester. 3-Hydroxyglutaryl-[acp] methyl ester <=> Enoylglutaryl-[acp] methyl ester + H2O (R10117, EC 4.2.1.59). Catalysed by 3-hydroxyacyl-[acyl-carrier-protein] dehydratase: fabZ (BTD91_02755).
5) Enoylglutaryl-[acp] methyl ester => Glutaryl-[acp] methyl ester. Reaction R10118. No gene is listed for this step.
6) Glutaryl-[acp] methyl ester => 3-Ketopimeloyl-[acp] methyl ester. Glutaryl-[acp] methyl ester + Malonyl-[acyl-carrier protein] <=> 3-Ketopimeloyl-[acp] methyl ester + CO2 + Acyl-carrier protein (R10119, EC 2.3.1.179, 2.3.1.41). Catalysed by 3-oxoacyl-[acyl-carrier-protein] synthase I: fabB, BTD91_10360; 3-oxoacyl-[acyl-carrier-protein] synthase II: fabF, BTD91_10345.
7) 3-Ketopimeloyl-[acp] methyl ester => 3-Hydroxypimeloyl-[acp] methyl ester. 3-Ketopimeloyl-[acp] methyl ester + NADPH + H+ <=> 3-Hydroxypimeloyl-[acp] methyl ester + NADP+ (R10120, EC 1.1.1.100). Catalysed by 3-oxoacyl-[acyl-carrier protein] reductase: fabG, BTD91_17200.
8) 3-Hydroxypimeloyl-[acp] methyl ester => Enoylpimeloyl-[acp] methyl ester. 3-Hydroxypimeloyl-[acp] methyl ester <=> Enoylpimeloyl-[acp] methyl ester + H2O (R10121, EC 4.2.1.59). Catalysed by 3-hydroxyacyl-[acyl-carrier-protein] dehydratase: fabZ.
9) Enoylpimeloyl-[acp] methyl ester => Pimeloyl-[acyl-carrier protein] methyl ester. Reaction R10122. No gene is listed for this step.
10) Pimeloyl-[acyl-carrier protein] methyl ester => Pimeloyl-[acyl-carrier protein]. Pimeloyl-[acyl-carrier protein] methyl ester + H2O <=> Pimeloyl-[acyl-carrier protein] + Methanol (R09725, EC 3.1.1.85). Catalysed by pimeloyl-[acyl-carrier protein] methyl ester esterase: bioH (BTD91_05690).

[Reaction sequence 21 (genes listed for only part of it)]
1) L-Glutamyl-tRNA(Glu) => (S)-4-Amino-5-oxopentanoate. Reaction R04109 (hemA), as in step 2 of reaction sequence 1.
2) (S)-4-Amino-5-oxopentanoate => 5-Aminolevulinate. Reaction R02272 (hemL), as in step 3 of reaction sequence 1.
3) 5-Aminolevulinate => Porphobilinogen. Reaction R00036 (hemB), as in step 4 of reaction sequence 1.
4) Porphobilinogen => Hydroxymethylbilane. Reaction R00084 (hemC), as in step 5 of reaction sequence 1.
5) Hydroxymethylbilane => Uroporphyrinogen III. Reaction R03165 (BTD91_06785), as in step 6 of reaction sequence 1.
6) Uroporphyrinogen III => Precorrin 2. 2 S-Adenosyl-L-methionine + Uroporphyrinogen III <=> 2 S-Adenosyl-L-homocysteine + Precorrin 2 (R03194, EC 2.1.1.107). Catalysed by uroporphyrin-III C-methyltransferase: cobA (BTD91_19855); uroporphyrin-III C-methyltransferase: BTD91_06780.
7) Precorrin 2 => Sirohydrochlorin. Precorrin 2 + NAD+ <=> Sirohydrochlorin + NADH + H+ (R03947, EC 1.3.1.76). Catalysed by precorrin-2 dehydrogenase: BTD91_14220.
8) Sirohydrochlorin => Siroheme. Reaction R02864. No gene is listed for this step.

[Reaction sequence 22 (genes listed for only part of it)]
1) L-Valine <=> 3-Methyl-2-oxobutanoic acid. L-Valine + 2-Oxoglutarate <=> 3-Methyl-2-oxobutanoic acid + L-Glutamate (R01214, EC 2.6.1.42). Catalysed by branched-chain amino acid aminotransferase: BTD91_06375.
2) 3-Methyl-2-oxobutanoic acid => 2-Dehydropantoate. 5,10-Methylenetetrahydrofolate + 3-Methyl-2-oxobutanoic acid + H2O <=> Tetrahydrofolate + 2-Dehydropantoate (R01226, EC 2.1.2.11). Catalysed by 3-methyl-2-oxobutanoate hydroxymethyltransferase: panB (BTD91_09160).
3) 2-Dehydropantoate => (R)-Pantoate. (R)-Pantoate + NADP+ <=> 2-Dehydropantoate + NADPH + H+ (R02472, EC 1.1.1.169). Catalysed by 2-dehydropantoate 2-reductase: panE (BTD91_09925).
4) New starting compound: L-Aspartate => beta-Alanine. Reaction R00489. No gene is listed for this step.
5) (R)-Pantoate + beta-Alanine => Pantothenate. ATP + (R)-Pantoate + beta-Alanine <=> AMP + Diphosphate + Pantothenate (R02473, EC 6.3.2.1). Catalysed by pantoate--beta-alanine ligase: panC (BTD91_09155).

[Further reactions]
* Hydrogenobyrinate a,c diamide => Cob(II)yrinate a,c diamide. Hydrogenobyrinate a,c diamide + Cobalt ion + ATP + H2O <=> Cob(II)yrinate a,c diamide + Orthophosphate + ADP + H+ (R05227, EC 6.6.1.2). Catalysed by cobaltochelatase CobS: BTD91_18390; cobaltochelatase CobT: BTD91_18385.
* Coproporphyrin III => Fe-coproporphyrin III. Fe-coproporphyrin III + 2 H+ <=> Coproporphyrin III + Fe2+ (R11329, EC 4.99.1.9). Catalysed by protoporphyrin/coproporphyrin ferrochelatase: hemH.
* D-Glucose 1-phosphate => UDP-glucose. UTP + D-Glucose 1-phosphate <=> Diphosphate + UDP-glucose (R00289, EC 2.7.7.9). Catalysed by UTP--glucose-1-phosphate uridylyltransferase: galU (BTD91_04800).
* UDP-glucose => UDP-glucuronate. UDP-glucose + H2O + 2 NAD+ <=> UDP-glucuronate + 2 NADH + 2 H+ (R00286, EC 1.1.1.22). Catalysed by UDPglucose 6-dehydrogenase: BTD91_05295, BTD91_05495.
* Thiamin monophosphate => Thiamine. Thiamin monophosphate + H2O <=> Thiamine + Orthophosphate (R02135, EC 3.1.3.1). Catalysed by alkaline phosphatase: BTD91_01915.
* 8-Amino-7-(carboxyamino)nonanoate => Dethiobiotin. 8-Amino-7-(carboxyamino)nonanoate + ATP <=> Dethiobiotin + ADP + Orthophosphate (R12934, EC 6.3.3.3). Catalysed by dethiobiotin synthetase: bioD.
* Chorismate => 4-Amino-4-deoxychorismate. Chorismate + L-Glutamine <=> 4-Amino-4-deoxychorismate + L-Glutamate (R01716, EC 2.6.1.85). Catalysed by para-aminobenzoate synthetase component II: BTD91_07670; para-aminobenzoate synthetase component I: pabB (BTD91_12525).
* 4-Amino-4-deoxychorismate => 4-Aminobenzoate. 4-Amino-4-deoxychorismate <=> 4-Aminobenzoate + Pyruvate (R05553, EC 4.1.3.38). Catalysed by 4-amino-4-deoxychorismate lyase: pabC (BTD91_01450).
* Phylloquinone => Phylloquinol. Phylloquinone + NADH + H+ <=> Phylloquinol + NAD+ (R03816, EC 1.6.5.2). Catalysed by NAD(P)H dehydrogenase (quinone): wrbA (BTD91_02625).
* Heme => Heme O. Heme + H2O + trans,trans-Farnesyl diphosphate <=> Heme O + Diphosphate (R07411, EC 2.5.1.141). Catalysed by heme o synthase: cyoE (BTD91_11320), BTD91_15500.
* Heme O => Heme A. Heme O + H2O + 2 Acceptor <=> Heme A + 2 Reduced acceptor (R07412, EC 1.17.99.9). Catalysed by heme a synthase: BTD91_15505.
* GTP => 7,8-Dihydroneopterin 3'-triphosphate. GTP + H2O <=> 7,8-Dihydroneopterin 3'-triphosphate + Formate (R00424, EC 3.5.4.16). Catalysed by GTP cyclohydrolase IA: folE.
* 7,8-Dihydroneopterin 3'-triphosphate => 6-Pyruvoyltetrahydropterin. 7,8-Dihydroneopterin 3'-triphosphate <=> 6-Pyruvoyltetrahydropterin + Triphosphate (R04286, EC 4.2.3.12). Catalysed by 6-pyruvoyltetrahydropterin/6-carboxytetrahydropterin synthase: queD (BTD91_12475).
* 4-Methyl-5-(2-phosphooxyethyl)thiazole + 4-Amino-5-hydroxymethyl-2-methylpyrimidine diphosphate => Thiamin monophosphate. 4-Amino-5-hydroxymethyl-2-methylpyrimidine diphosphate + 4-Methyl-5-(2-phosphooxyethyl)thiazole <=> Diphosphate + Thiamin monophosphate (R03223, EC 2.5.1.3). Catalysed by thiamine-phosphate pyrophosphorylase: BTD91_06570, thiE.
* Menaquinone => Menaquinol. Menaquinone + H+ + NADH <=> Menaquinol + NAD+ (R02964, EC 1.6.5.2). Catalysed by NAD(P)H dehydrogenase (quinone): wrbA.
* NAD+ => NADP+. ATP + NAD+ <=> ADP + NADP+ (R00104, EC 2.7.1.23). Catalysed by NAD+ kinase: nadK (BTD91_09770).
* 6-Hydroxymethyl-7,8-dihydropterin diphosphate => N-[(7,8-Dihydropterin-6-yl)methyl]-4-(beta-D-ribofuranosyl)aniline 5'-phosphate. 6-Hydroxymethyl-7,8-dihydropterin diphosphate + 4-(beta-D-Ribofuranosyl)aniline 5'-phosphate <=> N-[(7,8-Dihydropterin-6-yl)methyl]-4-(beta-D-ribofuranosyl)aniline 5'-phosphate + Diphosphate (R10339, EC 2.5.1.105). Catalysed by 7,8-dihydropterin-6-yl-methyl-4-(beta-D-ribofuranosyl)aminobenzene 5'-phosphate synthase: BTD91_13330.
* Dihydrofolate <=> Folate. Dihydrofolate + NAD+ <=> Folate + NADH + H+ (R02235, EC 1.5.1.3). Catalysed by dihydrofolate reductase: folA.
* Folate => Tetrahydrofolate. Tetrahydrofolate + 2 NAD+ <=> Folate + 2 NADH + 2 H+ (R00937, EC 1.5.1.3). Catalysed by dihydrofolate reductase: folA.
* Tetrahydrofolate <=> THF-L-glutamate. ATP + Tetrahydrofolate + L-Glutamate <=> ADP + Orthophosphate + THF-L-glutamate (R00942, EC 6.3.2.17). Catalysed by dihydrofolate synthase / folylpolyglutamate synthase: folC.
* Folate => Tetrahydrofolate. Tetrahydrofolate + 2 NADP+ <=> Folate + 2 NADPH + 2 H+ (R00940, EC 1.5.1.3). Catalysed by dihydrofolate reductase: folA.
* Dihydrofolate <=> Folate. Dihydrofolate + NADP+ <=> Folate + NADPH + H+ (R02236, EC 1.5.1.3). Catalysed by dihydrofolate reductase: folA.
* UDP-glucuronate <=> UDP-D-galacturonate (R01385, EC 5.1.3.6). Catalysed by UDP-glucuronate 4-epimerase: BTD91_05290.
* Thiamine => 5-(2-Hydroxyethyl)-4-methylthiazole + 4-Amino-5-hydroxymethyl-2-methylpyrimidine. Thiamine + H2O <=> 4-Amino-5-hydroxymethyl-2-methylpyrimidine + 5-(2-Hydroxyethyl)-4-methylthiazole + H+ (R02133, EC 3.5.99.2). Catalysed by thiaminase (transcriptional activator TenA): tenA (BTD91_19155).
* 4-Amino-5-hydroxymethyl-2-methylpyrimidine => 4-Amino-2-methyl-5-(phosphooxymethyl)pyrimidine. ATP + 4-Amino-5-hydroxymethyl-2-methylpyrimidine <=> ADP + 4-Amino-2-methyl-5-(phosphooxymethyl)pyrimidine (R03471, EC 2.7.1.49). Catalysed by hydroxymethylpyrimidine/phosphomethylpyrimidine kinase: thiD.
* 5-(2-Hydroxyethyl)-4-methylthiazole => 4-Methyl-5-(2-phosphooxyethyl)thiazole. ATP + 5-(2-Hydroxyethyl)-4-methylthiazole <=> ADP + 4-Methyl-5-(2-phosphooxyethyl)thiazole (R04448, EC 2.7.1.50). Catalysed by hydroxyethylthiazole kinase: thiM (BTD91_19160).
* Enzyme N6-(dihydrolipoyl)lysine <=> Enzyme N6-(lipoyl)lysine. Enzyme N6-(dihydrolipoyl)lysine + NAD+ <=> Enzyme N6-(lipoyl)lysine + NADH + H+ (R07618, EC 1.8.1.4). Catalysed by dihydrolipoyl dehydrogenase: BTD91_07585, lpdA (BTD91_09120).
* L-Methionine => S-Adenosyl-L-methionine. Orthophosphate + Diphosphate + S-Adenosyl-L-methionine <=> ATP + L-Methionine + H2O (R00177, EC 2.5.1.6). Catalysed by S-adenosylmethionine synthetase: metK (BTD91_08555).
* Cob(I)alamin => Cobamide coenzyme. ATP + Cob(I)alamin <=> Triphosphate + Cobamide coenzyme (R01492, EC 2.5.1.17). Catalysed by cob(I)alamin adenosyltransferase: cobO.
* 3-(4-Hydroxyphenyl)pyruvate => Homogentisate. 3-(4-Hydroxyphenyl)pyruvate + Oxygen <=> Homogentisate + CO2 (R02521, EC 1.13.11.27). Catalysed by 4-hydroxyphenylpyruvate dioxygenase: hppD (BTD91_17225).
* L-Cysteine => [Enzyme]-S-sulfanylcysteine. [Enzyme]-cysteine + L-Cysteine <=> [Enzyme]-S-sulfanylcysteine + L-Alanine (R07460, EC 2.8.1.7). Catalysed by cysteine desulfurase: BTD91_03355.
* 7,8-Dihydrobiopterin => Tetrahydrobiopterin. Tetrahydrobiopterin + NADP+ <=> 7,8-Dihydrobiopterin + NADPH + H+ (R11765, EC 1.5.1.3). Catalysed by dihydrofolate reductase: folA.
* THF-polyglutamate <=> THF-polyglutamate. ATP + THF-polyglutamate(n) + L-Glutamate <=> ADP + Orthophosphate + THF-polyglutamate(n+1) (R04241, EC 6.3.2.17). Catalysed by dihydrofolate synthase / folylpolyglutamate synthase: folC.

[Other genes on the map]
* BTD91_09460: SCP2 domain-containing protein [K24843]

The pathway described above: Biosynthesis of cofactors - Vibrio kanaloae
KEGG pathway vka01240

[Modules complete in this genome]
* Riboflavin biosynthesis, plants and bacteria, GTP => riboflavin/FMN/FAD (M00125)
* Tetrahydrofolate biosynthesis, GTP => THF (M00126)
* Thiamine biosynthesis, prokaryotes, AIR (+ DXP/tyrosine) => TMP/TPP (M00127)
* Adenine ribonucleotide biosynthesis, IMP => ADP,ATP (M00049)
* De novo pyrimidine biosynthesis, glutamine (+ PRPP) => UMP (M00051)
* Pyrimidine ribonucleotide biosynthesis, UMP => UDP/UTP,CDP/CTP (M00052)
* C1-unit interconversion, prokaryotes (M00140)
* NAD biosynthesis, aspartate => quinolinate => NAD (M00115)
* Menaquinone biosynthesis, chorismate (+ polyprenyl-PP) => menaquinol (M00116)
* Ubiquinone biosynthesis, prokaryotes, chorismate (+ polyprenyl-PP) => ubiquinol (M00117)
* Glutathione biosynthesis, glutamate => glutathione (M00118)
* Coenzyme A biosynthesis, pantothenate => CoA (M00120)
* Heme biosynthesis, plants and bacteria, glutamate => heme (M00121)
* Cobalamin biosynthesis, cobyrinate a,c-diamide => cobalamin (M00122)
* Biotin biosynthesis, pimeloyl-ACP/CoA => biotin (M00123)
* Pyridoxal phosphate biosynthesis, erythrose-4P => pyridoxal-P (M00124)
* Lipoic acid biosynthesis, plants and bacteria, octanoyl-ACP => dihydrolipoyl-E2/H (M00881)
* Molybdenum cofactor biosynthesis, GTP => molybdenum cofactor (M00880)
* Ubiquinone biosynthesis, O2-independent, prokaryotes, chorismate (+ polyprenyl-PP) => ubiquinol (M00989)
